Pyrimidine catabolism in Prevotella conceptionensis 9403948
Subsystem of AGORA 1.03 Prevotella conceptionensis 9403948, a genome-scale metabolic model of Prevotella conceptionensis 9403948. It holds 10 reactions and 9 genes.

1. DCMP Deaminase, EC 3.5.4.12
   dCMP + Water + proton <=> dUMP + Ammonium  (cytosol)
   Genes: g.25401.CDS.699

2. 5-Nucleotidase (dUMP), EC 3.1.3.5, 3.1.3.89
   dUMP + Water => Deoxyuridine + hydrogenphosphate  (cytosol)
   Genes: (g.25401.CDS.2519 or g.25401.CDS.1548 or g.25401.CDS.1644) or g.25401.CDS.3763

3. dCTP aminohydrolase (dUMP-forming)
   dCTP + 2 Water => dUMP + Ammonium + Diphosphate  (cytosol)
   Genes: g.25401.CDS.2727

4. DUTP Diphosphatase, EC 3.6.1.-, 3.6.1.23, 3.6.1.9
   dUTP + Water => dUMP + proton + Diphosphate  (cytosol)
   Genes: g.25401.CDS.1079 or g.25401.CDS.1598

5. 5-Nucleotidase (UMP), EC 3.1.3.5
   Water + UMP => hydrogenphosphate + Uridine  (cytosol)
   Genes: g.25401.CDS.1644 or g.25401.CDS.1548 or g.25401.CDS.2519

6. 5-Nucleotidase (dCMP), EC 3.1.3.5, 3.1.3.89
   dCMP + Water => Deoxycytidine + hydrogenphosphate  (cytosol)
   Genes: g.25401.CDS.2519 or g.25401.CDS.1644 or g.25401.CDS.1548

7. Deoxycytidine Deaminase, EC 3.5.4.5
   Deoxycytidine + Water + proton => Deoxyuridine + Ammonium  (cytosol)
   Genes: g.25401.CDS.2727 or g.25401.CDS.139

8. 5-Nucleotidase (CMP), EC 3.1.3.5, 3.1.3.91
   CMP + Water => Cytidine + hydrogenphosphate  (cytosol)
   Genes: g.25401.CDS.2519 or g.25401.CDS.1644 or g.25401.CDS.1548

9. Cytidine Deaminase, EC 3.5.4.5
   Cytidine + Water + proton => Ammonium + Uridine  (cytosol)
   Genes: g.25401.CDS.2727 or g.25401.CDS.139

10. 5-Nucleotidase (dTMP), EC 3.1.3.35, 3.1.3.5, 3.1.3.89
   dTMP + Water => hydrogenphosphate + Thymidine  (cytosol)
   Genes: g.25401.CDS.2519 or g.25401.CDS.1644 or g.25401.CDS.1548

Genes: g.25401.CDS.2727, g.25401.CDS.139, g.25401.CDS.699, g.25401.CDS.1079, g.25401.CDS.1598, g.25401.CDS.2519, g.25401.CDS.1548, g.25401.CDS.1644, g.25401.CDS.3763